AGORA2 Prevotella amnii CRIS 21A A: Arginine and proline metabolism
Organism: Prevotella amnii CRIS 21A A
7 reactions and 6 genes.
Reactions are grouped by the subsystem they have in other AGORA2 strains.

1. 5-deoxyadenosine nuclosidase
   5-Deoxyadenosine + H2O -> 5-deoxyribose + Adenine  (cytoplasm)

2. arginine decarboxylase, EC 4.1.1.19
   L-arginine + H+ -> agmatinium(2+) + CO2  (cytoplasm)
   Genes: speA

3. Agmantine deiminase, EC 3.5.3.12
   agmatinium(2+) + H2O -> N-Carbamoylputrescine + Ammonium  (cytoplasm)
   Genes: HMPREF9018_RS03420

4. L-Erythro-4-Hydroxyglutamate:2-Oxoglutarate Aminotransferase, EC 2.6.1.1
   2-Oxoglutarate + erythro-4-hydroxy-L-glutamate(1-) -> 4-hydroxy-2-oxoglutarate(2-) + L-glutamate  (cytoplasm)
   Genes: HMPREF9018_RS05850 or HMPREF9018_RS09615

5. methylthioadenosine nucleosidase, EC 3.2.2.16
   5-Methylthioadenosine + H2O -> 5-Methylthio-D-ribose + Adenine  (cytoplasm)
   Genes: HMPREF9018_RS05820 and HMPREF9018_RS05820

6. Spermidine acetyltransferase, EC 2.3.1.57
   Acetyl-CoA + Spermidine -> N(1)-acetylspermidinium(2+) + CoA + H+  (cytoplasm)
   Genes: HMPREF9018_RS04250

7. Spermidine acetyltransferase (N8), EC 2.3.1.57, 2.6.1.29
   Acetyl-CoA + Spermidine -> CoA + H+ + N(8)-acetylspermidinium(2+)  (cytoplasm)
   Genes: HMPREF9018_RS04250